One subsystem of KBase model GCF_001648175.1, a genome-scale metabolic model of Halotalea alkalilenta: 13 reactions and 23 genes.
The model file names no subsystems; reactions are grouped by the subsystem or pathway that their identifiers have in BiGG, VMH, KEGG or MetaCyc, so a group may be only a fragment of its pathway.

1. (R)-Glycerate:NAD+ oxidoreductase, EC 1.1.1.60
   NAD + Glycerate <=> NADH + H+ + Tartronate semialdehyde  (cytosol)
   Genes: A5892_RS15510 and A5892_RS17120
   KEGG R01745

2. hydroxypyruvate aldose-ketose-isomerase, EC 5.3.1.22
   Hydroxypyruvate <=> Tartronate semialdehyde  (cytosol)
   Genes: A5892_RS17460
   KEGG R01394

3. (R)-Glycerate:NADP+ oxidoreductase, EC 1.1.1.60
   NADP + Glycerate <=> NADPH + H+ + Tartronate semialdehyde  (cytosol)
   Genes: A5892_RS15510 and A5892_RS17120
   KEGG R01747

4. isocitrate glyoxylate-lyase (succinate-forming), EC 4.1.3.1
   Isocitrate <=> Succinate + Glyoxalate  (cytosol)
   Genes: A5892_RS18575
   KEGG R00479

5. aldehyde dehydrogenase (glyoxylate, NAD)
   H2O + NAD + Glyoxalate <=> NADH + 2 H+ + Oxalate  (cytosol)
   Genes: A5892_RS16590 and A5892_RS01995 and A5892_RS18315 and A5892_RS12525 and A5892_RS04865 and A5892_RS15975 and A5892_RS15710

6. 4-hydroxy-2-oxoglutarate glyoxylate-lyase (pyruvate-forming), EC 4.1.3.16, 4.1.3.42
   4-Hydroxy-2-oxoglutarate <=> Pyruvate + Glyoxalate  (cytosol)
   Genes: A5892_RS04630
   KEGG R00470

7. hydrogen-peroxide:hydrogen-peroxide oxidoreductase, EC 1.11.1.21, 1.11.1.6
   2 H2O2 => 2 H2O + O2  (cytosol)
   Genes: A5892_RS13945 and A5892_RS13935
   KEGG R00009

8. tartrate dehydrogenase, EC 1.1.1.93
   NAD + Tartrate <=> NADH + H+ + Oxaloglycolate  (cytosol)
   Genes: A5892_RS04410
   KEGG R06180

9. meso-Tartaric acid:NAD+ oxidoreductase, EC 1.1.1.93
   NAD + meso-Tartrate <=> NADH + H+ + Oxaloglycolate  (cytosol)
   Genes: A5892_RS04410
   KEGG R02545

10. 10-Formyltetrahydrofolate amidohydrolase, EC 3.5.1.10
   H2O + 10-Formyltetrahydrofolate => Formate + H+ + Tetrahydrofolate  (cytosol)
   Genes: A5892_RS08130 and A5892_RS19270
   KEGG R00944

11. Formate:NAD+ oxidoreductase, EC 1.17.1.9, 1.2.1.2
   NAD + Formate => NADH + CO2  (cytosol)
   Genes: A5892_RS02775 or (A5892_RS09825 and A5892_RS09820) or A5892_RS09835 or A5892_RS18420
   KEGG R00519

12. 2-Phosphoglycolate phosphohydrolase, EC 3.1.3.18
   H2O + 2-Phosphoglycolate => Phosphate + Glycolate  (cytosol)
   Genes: A5892_RS15935
   KEGG R01334

13. glycolaldehyde:NAD+ oxidoreductase, EC 1.2.1.21
   H2O + NAD + Glycolaldehyde => NADH + 2 H+ + Glycolate  (cytosol)
   KEGG R01333

Subsystem: Glyoxylate and dicarboxylate metabolism